Nicotinate and nicotinamide metabolism - Acinetobacter baumannii BJAB07104
KEGG pathway abj00760
Organism: Acinetobacter baumannii BJAB07104 (Prokaryotes > Bacteria > other Gammaproteobacteria > Acinetobacter)
Projected from a reference pathway through KEGG orthologs, so not all of it need apply to this organism.
Class: Metabolism > Metabolism of cofactors and vitamins

NAD biosynthesis, aspartate => quinolinate => NAD (module M00115, partly present)
Step 1: L-Aspartate => Iminoaspartate. L-Aspartate + Oxygen <=> Iminoaspartate + Hydrogen peroxide (R00481, EC 1.4.3.16). Catalysed by L-aspartate oxidase: BJAB07104_02891. Alternatively: L-Aspartate + NAD+ <=> Iminoaspartate + NADH + H+ (R07410, EC 1.4.1.21). Catalysed by aspartate dehydrogenase: BJAB07104_01051. Alternatively: L-Aspartate + NADP+ <=> Iminoaspartate + NADPH + H+ (R07407, EC 1.4.1.21). Catalysed by aspartate dehydrogenase: BJAB07104_01051.
Step 2: Iminoaspartate => Quinolinate. Quinolinate + 2 H2O + Orthophosphate <=> Iminoaspartate + Glycerone phosphate (R04292, EC 2.5.1.72). Catalysed by quinolinate synthase: BJAB07104_00708.
Step 3: Quinolinate => Nicotinate D-ribonucleotide. Nicotinate D-ribonucleotide + Diphosphate + CO2 <=> Quinolinate + 5-Phospho-alpha-D-ribose 1-diphosphate (R03348, EC 2.4.2.19). Catalysed by nicotinate-nucleotide pyrophosphorylase (carboxylating): BJAB07104_00082.
Step 4: Nicotinate D-ribonucleotide <=> Deamino-NAD+. Reaction R03005. No gene is listed for this step.
Step 5: Deamino-NAD+ => NAD+. ATP + Deamino-NAD+ + L-Glutamine + H2O <=> AMP + Diphosphate + NAD+ + L-Glutamate (R00257, EC 6.3.5.1). Catalysed by NAD+ synthase (glutamine-hydrolysing): BJAB07104_00860.

Further reactions
  Succinate semialdehyde => Succinate. Succinate semialdehyde + NAD+ + H2O <=> Succinate + NADH + H+ (R00713, EC 1.2.1.16). Catalysed by succinate-semialdehyde dehydrogenase / glutarate-semialdehyde dehydrogenase: BJAB07104_00857, BJAB07104_02390, BJAB07104_03569.
  Succinate semialdehyde => Succinate. Succinate semialdehyde + NADP+ + H2O <=> Succinate + NADPH + H+ (R00714, EC 1.2.1.16, 1.2.1.79). Catalysed by succinate-semialdehyde dehydrogenase / glutarate-semialdehyde dehydrogenase: BJAB07104_00857, BJAB07104_02390, BJAB07104_03569.
  Nicotinate D-ribonucleotide <=> Nicotinate. Nicotinate D-ribonucleotide + Diphosphate + ADP + Orthophosphate <=> Nicotinate + 5-Phospho-alpha-D-ribose 1-diphosphate + ATP + H2O + H+ (R01724, EC 6.3.4.21). Catalysed by nicotinate phosphoribosyltransferase: BJAB07104_03680.
  Nicotinate D-ribonucleotide => Nicotinate D-ribonucleoside. Nicotinate D-ribonucleotide + H2O <=> Nicotinate D-ribonucleoside + Orthophosphate (R03346, EC 3.1.3.5). Catalysed by 5'-nucleotidase: BJAB07104_01956; 5'/3'-nucleotidase: BJAB07104_02797.
  Deamino-NAD+ => Nicotinate D-ribonucleotide. Deamino-NAD+ + H2O <=> AMP + Nicotinate D-ribonucleotide (R03004, EC 3.6.1.22, 3.6.1.9). Catalysed by NAD+ diphosphatase: BJAB07104_01278; nucleoside triphosphate diphosphatase: BJAB07104_00631.
  Nicotinamide => Nicotinate. Nicotinamide + H2O <=> Nicotinate + Ammonia (R01268, EC 3.5.1.19). Catalysed by nicotinamidase/pyrazinamidase: BJAB07104_03718.
  NAD+ => Nicotinamide D-ribonucleotide. NAD+ + H2O <=> AMP + Nicotinamide D-ribonucleotide (R00103, EC 3.6.1.22, 3.6.1.9). Catalysed by NAD+ diphosphatase: BJAB07104_01278; nucleoside triphosphate diphosphatase: BJAB07104_00631.
  NAD+ => NADP+. ATP + NAD+ <=> ADP + NADP+ (R00104, EC 2.7.1.23). Catalysed by NAD+ kinase: BJAB07104_02638.
  NAD+ <=> NADP+. NADPH + NAD+ <=> NADP+ + NADH (R00112, EC 1.6.1.1). Catalysed by NAD(P) transhydrogenase: BJAB07104_02688.
  NAD+ => Nicotinamide. NAD+ + Histone N6-acetyl-L-lysine + H2O <=> Nicotinamide + Histone-L-lysine + O-Acetyl-ADP-ribose + H+ (R10633, EC 2.3.1.286). Catalysed by NAD-dependent protein deacetylase/lipoamidase: BJAB07104_02176.
  NAD+ => Nicotinamide. NAD+ + Protein N6-acetyl-L-lysine + H2O <=> Nicotinamide + Protein lysine + O-Acetyl-ADP-ribose + H+ (R10634, EC 2.3.1.286). Catalysed by NAD-dependent protein deacetylase/lipoamidase: BJAB07104_02176.
  NAD+ <=> NADP+. NADPH + NAD+ + H+ <=> NADP+ + NADH + H+ (R13176, EC 7.1.1.1). Catalysed by proton-translocating NAD(P)+ transhydrogenase subunit alpha: BJAB07104_00617, BJAB07104_00618; proton-translocating NAD(P)+ transhydrogenase subunit beta: BJAB07104_00619.
  Nicotinamide D-ribonucleotide <=> Nicotinamide. Nicotinamide D-ribonucleotide + Diphosphate <=> Nicotinamide + 5-Phospho-alpha-D-ribose 1-diphosphate (R01271, EC 2.4.2.12). Catalysed by nicotinamide phosphoribosyltransferase: BJAB07104_01871.
  Nicotinamide D-ribonucleotide => Nicotinate D-ribonucleotide. Nicotinamide D-ribonucleotide + H2O <=> Nicotinate D-ribonucleotide + Ammonia (R02322, EC 3.5.1.42). Catalysed by nicotinamide-nucleotide amidase: BJAB07104_01336, BJAB07104_02337.
  Nicotinamide D-ribonucleotide => Nicotinamide-beta-riboside. Nicotinamide D-ribonucleotide + H2O <=> Nicotinamide-beta-riboside + Orthophosphate (R02323, EC 3.1.3.5). Catalysed by 5'-nucleotidase: BJAB07104_01956; 5'/3'-nucleotidase: BJAB07104_02797.
